Cysteine and methionine metabolism in Streptococcus pyogenes MGAS15252
Subsystem of Path2Models BMID000000140630, a genome-scale metabolic model of Streptococcus pyogenes MGAS15252. It holds 9 reactions and 10 genes.
The model assigns no subsystems; reactions are grouped by the KEGG pathway of their KEGG reaction, so a group may be only a fragment of its pathway. Arrows are two-way because the pipeline did not curate directions.

1. Methylthioadenosine methylthioribohydrolase, EC 3.2.2.16, 3.2.2.9
   adenine + 5-S-methyl-5-thio-alpha-D-ribofuranose <-> 5'-S-methyl-5'-thioadenosine + H2O  (intracellular)
   Genes: MGAS15252_0398

2. ATP:L-methionine S-adenosyltransferase, EC 2.5.1.6
   H2O + ATP + L-methionine zwitterion <-> diphosphate(3-) + S-adenosyl-L-methionine + phosphate  (intracellular)
   Genes: MGAS15252_0474 or MGAS15252_1047

3. S-Adenosyl-L-methionine:DNA (cytosine-5-)-methyltransferase, EC 2.1.1.37
   H(+) + a DNA 5-methylcytosine + S-adenosyl-L-homocysteine <-> DNA-Cytosines + S-adenosyl-L-methionine  (intracellular)
   Genes: MGAS15252_1173

4. S-(5-deoxy-D-ribos-5-yl)-L-homocysteine homocysteine-lyase [(4S)-4,5-dihydroxypentan-2,3-dione-forming], EC 4.4.1.21
   homocysteine zwitterion + (S)-4,5-dihydroxypentane-2,3-dione <-> S-(5-deoxy-D-ribos-5-yl)-L-homocysteine zwitterion  (intracellular)
   Genes: MGAS15252_1245

5. S-Adenosyl-L-homocysteine homocysteinylribohydrolase, EC 3.2.2.9
   adenine + S-(5-deoxy-D-ribos-5-yl)-L-homocysteine zwitterion <-> S-adenosyl-L-homocysteine + H2O  (intracellular)
   Genes: MGAS15252_0398

6. O3-acetyl-L-serine:hydrogen-sulfide 2-amino-2-carboxyethyltransferase, EC 2.5.1.47, 2.5.1.49, 2.5.1.65, 4.2.99.8
   acetate + L-cysteine zwitterion <-> O-acetyl-L-serine zwitterion + hydrogen sulfide  (intracellular)
   Genes: MGAS15252_1225

7. acetyl-CoA:L-serine O-acetyltransferase, EC 2.3.1.30
   CoA + O-acetyl-L-serine zwitterion <-> acetyl-CoA(4-) + L-serine  (intracellular)
   Genes: MGAS15252_1505

8. L-Serine hydro-lyase, EC 4.3.1.17
   2-aminoacrylic acid + H2O <-> L-serine  (intracellular)
   Genes: MGAS15252_1730 or MGAS15252_1731

9. 3-Mercaptolactate:NAD+ oxidoreductase, EC 1.1.1.27
   H(+) + NADH(2-) + 3-mercaptopyruvate <-> NAD(+) + 3-Mercaptolactate  (intracellular)
   Genes: MGAS15252_0873